One subsystem of AGORA2 Campylobacter jejuni subsp jejuni 1997 11, a genome-scale metabolic model of Campylobacter jejuni subsp jejuni 1997 11, version 2.01: 25 reactions and 17 genes.

reaction | equation | compartment | EC | gene rule | PMID
alcophosphamide:NAD+ oxidoreductase | Aldophosphamide + H+ + NADH ⇌ Alcophosphamide + NAD+ | cytosol | - | CJE23_RS07195 | -
2-carboxybenzaldehyde dehydrogenase | H2O + NAD+ + o-Formylbenzoic acid ⇌ 2 H+ + NADH + Phthalate | cytosol | - | WP_002856173.1 or CJE23_RS03595 | -
cyclohexane-1,2-dione acylhydrolase (decyclizing) | 6-Oxohexanoate + H+ ⇌ Cyclohexan-1,2-dione + H2O | cytosol | - | WP_002857697.1 | -
cis-3-Chloro-2-propene-1-ol:NAD+ oxidoreductase | cis-3-Chloro-2-propene-1-ol + NAD+ ⇌ cis-3-Chloroallyl aldehyde + H+ + NADH | cytosol | - | CJE23_RS07195 | -
5,6-dihydro-5-fluorouracil amidohydrolase | 5,6-Dihydro-5-fluorouracil + H2O ⇌ alpha-Fluoro-beta-ureidopropionic acid + H+ | cytosol | - | CJE23_RS00865 | -
5-deoxy-5-fluorocytidine aminohydrolase | 5-Deoxy-5-fluorocytidine + H2O + H+ ⇌ 5-Deoxy-5-fluorouridine + Ammonium | cytosol | - | CJE23_RS03845 | -
formaldehyde:NAD+ oxidoreductase (mycothiol-formylating) | formaldehyde + Mycothiol + NAD+ ⇌ H+ + NADH + S-Formylmycothiol | cytosol | - | CJE23_RS03595 or WP_002856173.1 | -
ATP:5-fluorodeoxyuridine 5-phosphotransferase | 5-Fluorodeoxyuridine + ATP ⇌ 5-Fluorodeoxyuridine monophosphate + ADP | cytosol | - | WP_002855947.1 or WP_002855668.1 | -
5-fluorouridine monophosphate:diphosphate phospho-alpha-D-ribosyl-transferase | 5-Fluorouracil + H+ + 5-Phospho-alpha-D-ribose 1-diphosphate ⇌ 5-Fluorouridine monophosphate + Diphosphate | cytosol | - | WP_002857257.1 or CJE23_RS06365 | -
ATP:guanidinoethyyl-methyl-phosphate phosphotransferase | ATP + Guanidinoethyl methyl phosphate ⇌ ADP + H+ + N-Phosphoguanidinoethyl methyl phosphate | cytosol | - | CJE23_RS07105 | -
Trichloroethanol:NAD+ Oxidoreductase | Chloral Hydrate + H+ + NADH → Trichloroethanol + H2O + NAD+ | cytosol | 1.1.1.1 | CJE23_RS07195 | -
4-Hydroxymethylsalicylaldehyde: NAD+ Oxidoreductase | 2-Hydroxy-4-hydroxymethyl-benzaldehyde + H2O + NAD+ ⇌ 4-Hydroxymethylsalicylate + 2 H+ + NADH | cytosol | - | WP_002856173.1 or CJE23_RS03595 | -
1-Hydroxy-2-naphthaldehyde: NAD+ Oxidoreductase | 1-Hydroxy-2-naphthaldehyde + H2O + NAD+ ⇌ 1-Hydroxy-2-naphthoate + 2 H+ + NADH | cytosol | - | CJE23_RS03595 or WP_002856173.1 | -
4-hydroxy-5-phenyltetrahydro-1,3-oxazin-2-one:NAD+ oxidoreductase | 4-Hydroxy-5-phenyltetrahydro-1,3-oxazin-2-one + NAD+ ⇌ 5-Phenyl-1,3-oxazinane-2,4-dione + H+ + NADH | cytosol | - | CJE23_RS07195 | -
ATP:5-methyldeoxycytidine-5-phosphate phosphotransferase | ATP + Deoxy-5-methylcytidylate ⇌ 5-Methyldeoxycytidine diphosphate + ADP | cytosol | - | WP_002854049.1 | -
3-Methylsalicylaldehyde: NAD+ Oxidoreductase | H2O + 2-Hydroxy-3-methylbenzaldehyde + NAD+ ⇌ 3-Methylsalicylate + 2 H+ + NADH | cytosol | - | CJE23_RS03595 or WP_002856173.1 | -
1-Naphthaldehyde: NAD+ Oxidoreductase | 1-Naphthaldehyde + H2O + NAD+ ⇌ alpha-Naphthoic acid + 2 H+ + NADH | cytosol | - | WP_002856173.1 or CJE23_RS03595 | -
2-Naphthaldehyde: NAD+ Oxidoreductase | 2-Naphthaldehyde + H2O + NAD+ ⇌ beta-Naphthoic acid + 2 H+ + NADH | cytosol | - | WP_002856173.1 or CJE23_RS03595 | -
Penicillin hydrolase | H2O + Penicillin ⇌ H+ + Penicilloic acid | cytosol | - | CJE23_RS00865 | -
Pentanamide amidohydrolase | H2O + Pentanamide ⇌ Valeric Acid + Ammonium | cytosol | - | WP_002856091.1 or WP_002856505.1 | -
Penicillin G Hydrolase | H2O + Penicillin G → Benzylpenicilloic acid + H+ | cytosol | - | CJE23_RS00865 | -
2-phenyl-1,3-propanediol monocarbamate:NAD+ oxidoreductase | 2-Phenyl-1,3-propanediol monocarbamate + NAD+ ⇌ 3-Carbamoyl-2-phenylpropionaldehyde + H+ + NADH | cytosol | - | CJE23_RS07195 | -
trans-3-Chloro-2-propene-1-ol:NAD+ oxidoreductase | NAD+ + trans-3-Chloro-2-propene-1-ol ⇌ H+ + NADH + trans-3-Chloroallyl aldehyde | cytosol | - | CJE23_RS07195 | -
6-thioinosine 5-monophosphate:NAD+ oxidoreductase | 6-Thioinosine 5-monophosphate + H2O + NAD+ ⇌ 6-Thioxanthine 5-monophosphate + H+ + NADH | cytosol | - | WP_002856408.1 | -
ATP:viomycin O-phosphotransferase | ATP + Viomycin ⇌ ADP + H+ + O-Phosphoviomycin | cytosol | - | CJE23_RS00260 or WP_002857432.1 | -

Subsystem: Xenobiotics metabolism